ModelinRefCondition_mgdg181_c (bgoli/cbmpy-dev): Photosynthesis
Organism: an organism or community that the file does not name
11 reactions.
The model file names no subsystems; reactions are grouped by the subsystem or pathway that their identifiers have in BiGG, VMH, KEGG or MetaCyc, so a group may be only a fragment of its pathway.

reaction | equation | compartment | EC | gene rule | PMID
Mehler reaction | H+ + 0.5 O2 + NADPH => H2O + NADP+ | cytosol | 1.6.3.2 | - | -
photosystem I (ferrocytochrome) | 2 Ferrocytochrome c6 [thylakoid lumen] + 2 Oxidized ferredoxin [cytosol] + 2 Photon [cytosol] => 2 Ferricytochrome c6 [thylakoid lumen] + 2 Reduced ferredoxin [cytosol] | several | - | - | -
ferredoxin---NADP+ reductase | H+ + NADP+ + 2 Reduced ferredoxin <=> NADPH + 2 Oxidized ferredoxin | cytosol | 1.18.1.2 | - | -
photosystem I (plastocyanin) | 2 Plastocyanin(Cu+) [thylakoid lumen] + 2 Oxidized ferredoxin [cytosol] + 2 Photon [cytosol] => 2 Plastocyanin(Cu2+) [thylakoid lumen] + 2 Reduced ferredoxin [cytosol] | several | - | - | -
Cyclic Electron Flow | 2 H+ [cytosol] + Plastoquinone [thylakoid lumen] + 2 Reduced ferredoxin [cytosol] => Plastoquinol [thylakoid lumen] + 2 Oxidized ferredoxin [cytosol] | several | - | - | -
cytochrome oxidase bd (plastocianine-8_ 2 protons) (lumen) | Plastoquinol + 0.5 O2 => Plastoquinone + H2O | thylakoid lumen | - | - | -
photosystem II | 2 H+ [cytosol] + Plastoquinone [thylakoid lumen] + H2O [thylakoid lumen] + 2 Photon [cytosol] => 2 H+ [thylakoid lumen] + Plastoquinol [thylakoid lumen] + 0.5 O2 [thylakoid lumen] | several | - | - | -
cytochrome b6/f complex | 2 H+ [cytosol] + Plastoquinol [thylakoid lumen] + 2 Plastocyanin(Cu2+) [thylakoid lumen] => 4 H+ [thylakoid lumen] + Plastoquinone [thylakoid lumen] + 2 Plastocyanin(Cu+) [thylakoid lumen] | several | - | - | -
cytochrome c oxidase, synechocystis (2 protons) | 4 H+ [cytosol] + 2 Plastocyanin(Cu+) [thylakoid lumen] + 0.5 O2 [thylakoid lumen] => 2 H+ [thylakoid lumen] + 2 Plastocyanin(Cu2+) [thylakoid lumen] + H2O [thylakoid lumen] | several | - | - | -
cytochrome b6/f complex | 2 H+ [cytosol] + 2 Ferricytochrome c6 [thylakoid lumen] + Plastoquinol [thylakoid lumen] => 4 H+ [thylakoid lumen] + 2 Ferrocytochrome c6 [thylakoid lumen] + Plastoquinone [thylakoid lumen] | several | - | - | -
cytochrome c oxidase, synechocystis (2 protons) | 4 H+ [cytosol] + 2 Ferrocytochrome c6 [thylakoid lumen] + 0.5 O2 [thylakoid lumen] => 2 H+ [thylakoid lumen] + 2 Ferricytochrome c6 [thylakoid lumen] + H2O [thylakoid lumen] | several | - | - | -